Pyrimidine metabolism in Arabidopsis thaliana
Subsystem of Model Exported from COBRA Toolbox (emilpaulitz/PCM), a genome-scale metabolic model of Arabidopsis thaliana. It holds 32 reactions and 160 genes.

1. carbamoyl-phosphate:L-aspartate carbamoyltransferase (R01397), EC 2.1.3.2
   Aspartate + Carbamoyl phosphate -> Orthophosphate + H+, proton + N-Carbamoyl-L-aspartate  (chloroplast)
   Genes: LOC100282373 or LOC100282482 or lcl_NC_050099.1_prot_NP_001148863.1_1805 or lcl_NC_050105.1_prot_NP_001148757.1_1000 or lcl_NC_050105.1_prot_XP_008661931.1_1001 or lcl_NC_050105.1_prot_XP_008661932.1_1002 or lcl_NC_050105.1_prot_XP_008661934.1_998 or lcl_NC_050105.1_prot_XP_008661935.1_999

2. ATP:dTDP phosphotransferase (R02093), EC 2.7.4.6
   Adenosine 5-triphosphate + H+, proton + dTDP <-> Adenosine 5-diphosphate + dTTP  (chloroplast)
   Genes: NDPK3 or NDPK2 or AT4G23900

3. ATP:UMP phosphotransferase (R00158), EC 2.7.4.14, 2.7.4.22
   Adenosine 5-triphosphate + Uridine 5-phosphate <-> Adenosine 5-diphosphate + Uridine diphosphate  (chloroplast)
   Genes: AT3G18680

4. ATP:dCDP phosphotransferase (R02326), EC 2.7.4.6
   Adenosine 5-triphosphate + H+, proton + dCDP <-> Adenosine 5-diphosphate + dCTP  (chloroplast)
   Genes: NDPK3 or NDPK2 or AT4G23900

5. ATP:dUDP phosphotransferase (R02331), EC 2.7.4.6
   Adenosine 5-triphosphate + dUDP <-> Adenosine 5-diphosphate + dUTP  (chloroplast)
   Genes: NDPK3 or NDPK2 or AT4G23900

6. ATP:CMP phosphotransferase (R00512), EC 2.7.4.14, 2.7.4.25
   Adenosine 5-triphosphate + Cytidine 5-monophosphate <-> Adenosine 5-diphosphate + CDP  (chloroplast)
   Genes: A0A699GDF5
   Note: Imported from aragem model, gpr from Uniprot

7. ATP:CDP phosphotransferase (R00570), EC 2.7.4.6
   Adenosine 5-triphosphate + CDP -> Adenosine 5-diphosphate + Cytidine triphosphate  (chloroplast)
   Genes: LOC100283790

8. 2'-deoxycytidine diphosphate:oxidized-thioredoxin 2'-oxidoreductase (R02024), EC 1.17.4.1
   3 H+, proton + CDP + Thioredoxin -> H2O, water + dCDP + Thioredoxin disulfide  (chloroplast)
   Note: Evidence and GPR from Uniprot or BRENDA

9. cytidine-5'-monophosphate phosphohydrolase (R00511), EC 3.1.3.5, 3.1.3.91
   H2O, water + Cytidine 5-monophosphate -> Orthophosphate + Cytidine  (chloroplast)
   Genes: GRMZM2G044819_T01.CDS or GRMZM2G044819_T02.CDS or GRMZM2G044819_T03.CDS
   Note: Evidence and GPR from Uniprot or BRENDA

10. ATP:cytidine 5'-phosphotransferase (R00513), EC 2.7.1.213, 2.7.1.48
   Adenosine 5-triphosphate + Cytidine -> Adenosine 5-diphosphate + Cytidine 5-monophosphate + H+, proton  (chloroplast)
   Genes: UKL2 or UK/UPRT1
   Note: Imported from aragem model, gpr from Uniprot

11. ATP:dTMP phosphotransferase (R02094), EC 2.7.4.12, 2.7.4.9
   Adenosine 5-triphosphate + H+, proton + dTMP -> Adenosine 5-diphosphate + dTDP  (chloroplast)
   Note: Imported from aragem model, gpr from Uniprot

12. ATP:deoxyuridine 5'-phosphotransferase (R02099), EC 2.7.1.145, 2.7.1.21
   Adenosine 5-triphosphate + H+, proton + Deoxyuridine -> Adenosine 5-diphosphate + dUMP  (chloroplast)
   Note: Imported from aragem model, gpr from Uniprot

13. 5,10-methylenetetrahydrofolate,NADPH:dUMP C-methyltransferase (R06613), EC 2.1.1.148
   NADPH + H+, proton + 5,10-Methylenetetrahydrofolate + dUMP -> NADP+ + 5,6,7,8-Tetrahydrofolate + dTMP  (chloroplast)
   Genes: GRMZM2G003109_T01.CDS or GRMZM2G161337_T02.CDS or GRMZM2G161337_T01.CDS or GRMZM2G161337_T03.CDS or AC206201.3_FGT004.CDS
   Note: Evidence and GPR from Uniprot or BRENDA

14. 5,6-Dihydrouracil:NADP+ oxidoreductase (R00978), EC 1.3.1.2
   NADP+ + 5,6-Dihydrouracil <-> NADPH + H+, proton + Uracil  (chloroplast)
   Genes: PYD1

15. dUTP nucleotidohydrolase (R02100), EC 3.6.1.23
   H2O, water + H+, proton + dUTP -> Diphosphate, Pyrophosphate + dUMP  (chloroplast)
   Genes: unknown gene
   Note: Evidence and GPR from Uniprot or BRENDA

16. UMP:diphosphate phospho-alpha-D-ribosyltransferase (R00966), EC 2.4.2.9
   Diphosphate, Pyrophosphate + Uridine 5-phosphate <-> Uracil + 5-Phosphoribosyl 1-pyrophosphate  (chloroplast)
   Genes: UPP

17. uracil hydro-lyase (adding D-ribose 5-phosphate;pseudouridine-5'-phosphate-forming) (R01055), EC 4.2.1.70
   2 H+, proton + Uracil + D-Ribose 5-phosphate <-> H2O, water + Pseudouridine 5'-phosphate  (chloroplast)
   Genes: Potri.013G154200 or Potri.009G048600 or Potri.002G014366 or Potri.005G199300 or Potri.002G014432 or Potri.005G247000 or Potri.001G254001
   Note: Evidence and GPR from Uniprot or BRENDA

18. uridine 5'-monophosphate phosphohydrolase (R00963), EC 3.1.3.5
   H2O, water + Uridine 5-phosphate -> Orthophosphate + Uridine  (chloroplast)
   Genes: GRMZM2G044819_T01.CDS or GRMZM2G044819_T02.CDS or GRMZM2G044819_T03.CDS
   Note: Evidence and GPR from Uniprot or BRENDA

19. ATP:uridine 5'-phosphotransferase (R00964), EC 2.7.1.213, 2.7.1.48
   Adenosine 5-triphosphate + Uridine -> Adenosine 5-diphosphate + H+, proton + Uridine 5-phosphate  (chloroplast)
   Genes: UKL2 or UK/UPRT1
   Note: Imported from aragem model, gpr from Uniprot

20. 3-ureidopropanoate amidohydrolase (R00905), EC 3.5.1.6
   H2O, water + H+, proton + 3-Ureidopropionate -> CO2, carbon dioxide + Ammonia + beta-Alanine  (chloroplast)
   Genes: unknown gene
   Note: Evidence and GPR from Uniprot or BRENDA

21. cytidine aminohydrolase (R01878), EC 3.5.4.5
   H2O, water + H+, proton + Cytidine -> Ammonia + Uridine  (chloroplast)
   Genes: Potri.006G150600 or Potri.018G066400
   Note: Evidence and GPR from Uniprot or BRENDA

22. GTP:uridine 5'-phosphotransferase (R00968), EC 2.7.1.48
   Guanosine triphosphate + Uridine -> Guanosine diphosphate + H+, proton + Uridine 5-phosphate  (chloroplast)
   Genes: UKL2 or UK/UPRT1
   Note: Imported from aragem model, gpr from Uniprot

23. UTP:formate 2'-oxidoreductase (R11635), EC 1.1.98.6
   Formate + Uridine triphosphate + H+, proton -> H2O, water + CO2, carbon dioxide + dUTP  (chloroplast)
   Note: Evidence and GPR from Uniprot or BRENDA

24. dUTP nucleotidohydrolase (R02330), EC 3.6.1.39
   H2O, water + dUTP -> Orthophosphate + H+, proton + dUDP  (chloroplast)
   Genes: GRMZM2G175867_T02.CDS or GRMZM2G127230_T02.CDS or GRMZM2G110408_T01.CDS or GRMZM2G162529_T01.CDS or GRMZM2G460396_T01.CDS or GRMZM2G373175_T01.CDS or GRMZM5G866100_T01.CDS or GRMZM2G116634_T01.CDS or GRMZM2G448389_T01.CDS or GRMZM2G113093_T02.CDS or GRMZM2G035338_T02.CDS or GRMZM2G432390_T01.CDS or GRMZM2G113093_T01.CDS or GRMZM2G320325_T02.CDS or GRMZM2G162800_T01.CDS or GRMZM2G163193_T01.CDS or GRMZM2G163193_T04.CDS or GRMZM2G126361_T01.CDS or GRMZM2G373175_T02.CDS or GRMZM2G162800_T02.CDS or GRMZM2G419806_T02.CDS or GRMZM2G142383_T01.CDS or GRMZM2G111511_T01.CDS or GRMZM2G111511_T02.CDS or GRMZM2G069422_T01.CDS or GRMZM2G111511_T03.CDS or GRMZM2G156158_T01.CDS or GRMZM2G320325_T01.CDS or GRMZM2G164649_T03.CDS or GRMZM2G062854_T01.CDS or GRMZM2G320325_T03.CDS or GRMZM2G162968_T01.CDS or GRMZM2G016602_T03.CDS or GRMZM2G087598_T02.CDS or GRMZM2G043453_T02.CDS or GRMZM2G016602_T02.CDS or GRMZM2G389118_T01.CDS or GRMZM2G387383_T01.CDS or GRMZM2G156158_T02.CDS or GRMZM2G175867_T01.CDS or GRMZM5G868168_T03.CDS or GRMZM2G177070_T01.CDS or GRMZM2G113056_T02.CDS or GRMZM2G069422_T02.CDS or GRMZM2G130121_T01.CDS or GRMZM2G072865_T06.CDS or GRMZM2G448142_T01.CDS or GRMZM2G072865_T02.CDS or GRMZM2G385622_T01.CDS or GRMZM2G158024_T02.CDS or GRMZM2G463280_T01.CDS or GRMZM2G156158_T03.CDS or GRMZM2G127230_T01.CDS or GRMZM2G111511_T04.CDS or GRMZM2G463280_T02.CDS or GRMZM2G074103_T02.CDS or GRMZM2G149567_T02.CDS or GRMZM2G058954_T01.CDS or GRMZM5G868168_T01.CDS or GRMZM2G142383_T02.CDS or GRMZM2G074103_T01.CDS or GRMZM2G003984_T01.CDS or GRMZM2G164649_T04.CDS or GRMZM2G351125_T01.CDS or GRMZM2G072865_T04.CDS or GRMZM2G164649_T02.CDS or GRMZM2G009443_T01.CDS or GRMZM2G156069_T01.CDS or GRMZM2G074103_T03.CDS or GRMZM2G074103_T04.CDS or GRMZM2G123922_T01.CDS or GRMZM2G172230_T01.CDS or GRMZM2G158024_T01.CDS or GRMZM2G001084_T01.CDS or GRMZM2G111511_T05.CDS or GRMZM2G016602_T01.CDS or GRMZM2G163193_T02.CDS or GRMZM2G128434_T01.CDS or GRMZM2G448142_T03.CDS or GRMZM2G113056_T01.CDS or GRMZM2G119345_T02.CDS or GRMZM2G164649_T01.CDS or GRMZM2G004040_T01.CDS or GRMZM2G072865_T01.CDS or GRMZM2G162529_T02.CDS or GRMZM2G087598_T03.CDS or GRMZM2G419806_T03.CDS or GRMZM2G126361_T02.CDS or GRMZM2G110408_T02.CDS or GRMZM2G164835_T01.CDS or GRMZM2G072865_T03.CDS or GRMZM2G399212_T01.CDS or GRMZM2G110408_T03.CDS or GRMZM5G868168_T04.CDS or GRMZM2G035338_T01.CDS or GRMZM2G026024_T01.CDS or GRMZM2G048836_T01.CDS or GRMZM2G016602_T04.CDS or GRMZM2G011319_T01.CDS or GRMZM2G348956_T01.CDS or GRMZM2G147819_T01.CDS or GRMZM2G126361_T03.CDS or GRMZM2G444034_T01.CDS or GRMZM2G077361_T01.CDS or GRMZM5G868168_T02.CDS or GRMZM2G162800_T03.CDS or GRMZM2G448142_T02.CDS or GRMZM2G149567_T01.CDS or GRMZM2G419806_T01.CDS or GRMZM2G163193_T03.CDS or GRMZM2G119345_T01.CDS or GRMZM2G011319_T02.CDS or GRMZM2G302233_T01.CDS or GRMZM2G162282_T01.CDS or GRMZM5G808402_T01.CDS or GRMZM2G105570_T01.CDS or GRMZM2G116634_T02.CDS or GRMZM2G072865_T05.CDS or GRMZM2G043453_T01.CDS or GRMZM2G087598_T01.CDS or GRMZM2G026024_T02.CDS
   Note: Evidence and GPR from Uniprot or BRENDA

25. ATP:pseudouridine 5'-phosphotransferase (R03315), EC 2.7.1.83
   Adenosine 5-triphosphate + H+, proton + Pseudouridine -> Adenosine 5-diphosphate + Pseudouridine 5'-phosphate  (chloroplast)
   Genes: Potri.004G151600 or Potri.004G152100
   Note: Evidence and GPR from Uniprot or BRENDA

26. deoxycytidine aminohydrolase (R02485), EC 3.5.4.5
   H2O, water + H+, proton + Deoxycytidine -> Ammonia + Deoxyuridine  (chloroplast)
   Genes: Potri.006G150600 or Potri.018G066400
   Note: Evidence and GPR from Uniprot or BRENDA

27. dCMP aminohydrolase (R01663), EC 3.5.4.12
   H2O, water + H+, proton + dCMP -> Ammonia + dUMP  (chloroplast)
   Genes: Potri.012G097800 or Potri.015G096400
   Note: Evidence and GPR from Uniprot or BRENDA

28. 5,6-dihydrouracil amidohydrolase (R02269), EC 3.5.2.2
   H2O, water + 5,6-Dihydrouracil <-> 3-Ureidopropionate  (chloroplast)
   Genes: unknown gene
   Note: Evidence and GPR from Uniprot or BRENDA

29. dCTP aminohydrolase (R02325), EC 3.5.4.13
   H2O, water + dCTP -> Ammonia + 3 H+, proton + dUTP  (chloroplast)
   Note: Evidence and GPR from Uniprot or BRENDA

30. GTP:cytidine 5'-phosphotransferase (R00517), EC 2.7.1.48
   Guanosine triphosphate + Cytidine -> Guanosine diphosphate + Cytidine 5-monophosphate + H+, proton  (chloroplast)
   Genes: UKL2 or UK/UPRT1
   Note: Imported from aragem model, gpr from Uniprot

31. ATP:UDP phosphotransferase (R00156), EC 2.7.4.6
   Adenosine 5-triphosphate + Uridine diphosphate -> Adenosine 5-diphosphate + Uridine triphosphate  (chloroplast)
   Genes: LOC100283790

32. 2'-deoxyuridine 5'-diphosphate:oxidized-thioredoxin 2'-oxidoreductase (R02018), EC 1.17.4.1
   Uridine diphosphate + Thioredoxin -> H2O, water + dUDP + Thioredoxin disulfide  (chloroplast)
   Note: Evidence and GPR from Uniprot or BRENDA